One subsystem of AGORA 1.03 Prevotella shahii JCM 12083, a genome-scale metabolic model of Prevotella shahii JCM 12083: 10 reactions and 15 genes.

1. acetate kinase, EC 2.7.2.1, 2.7.2.15
   acetate + ATP <=> Acetyl phosphate + ADP  (cytosol)
   Genes: g.242275.CDS.1152

2. phosphotransacetylase, EC 2.3.1.8
   Acetyl-CoA + phosphate <=> Acetyl phosphate + CoA  (cytosol)
   Genes: g.242275.CDS.1652

3. Hydroxyacylglutathione Hydrolase, EC 3.1.2.6
   H2O + (R)-S-lactoylglutathionate(1-) => Reduced glutathione + H+ + (R)-lactate  (cytosol)
   Genes: g.242275.CDS.1920 or g.242275.CDS.1840

4. D-Lactate dehydrogenase irreversible
   2 Ferricytochrome c + (R)-lactate => 2 Ferrocytochrome C + 2 H+ + pyruvate  (cytosol)
   Genes: g.242275.CDS.487

5. D-Lactate Dehydrogenase, EC 1.1.1.28
   (R)-lactate + NAD+ <=> H+ + NADH + pyruvate  (cytosol)
   Genes: g.242275.CDS.487 or g.242275.CDS.487

6. pyruvate formate lyase, EC 2.3.1.54
   CoA + pyruvate => Acetyl-CoA + Formate  (cytosol)
   Genes: (g.242275.CDS.926 or g.242275.CDS.47 or g.242275.CDS.513) or (g.242275.CDS.401 or g.242275.CDS.1531)

7. Pyruvate-flavodoxin oxidoreductase (EC 1.2.7.-)
   Acetyl-CoA + CO2 + Reduced ferredoxin <=> CoA + Oxidized ferredoxin + H+ + pyruvate  (cytosol)
   Genes: g.242275.CDS.1879 or g.242275.CDS.1590 or g.242275.CDS.1447

8. D-lactate dehydrogenase
   (R)-lactate + Ubiquinone-8 => pyruvate + Ubiquinol-8  (cytosol)
   Genes: g.242275.CDS.487

9. S lactate acetaldehyde lyase formate forming, irreversible
   (S)-lactate => acetaldehyde + Formate  (cytosol)
   Genes: g.242275.CDS.1722

10. Malic Enzyme (NADP), EC 1.1.1.40
   (S)-malate(2-) + NADP+ => CO2 + NADPH + pyruvate  (cytosol)
   Genes: g.242275.CDS.537

Subsystem: Pyruvate metabolism